L-lysine degradation XI in an organism or community that the file does not name
Subsystem of Core_model_1_0_0_alpha (Subasree514/Flux_Simulations), a genome-scale metabolic model of an organism or community that the file does not name. It holds 3 reactions.

- CO-A + 2K-ADIPATE + NAD → CARBON-DIOXIDE + GLUTARYL-COA + NADH in the mitochondrion. 2-KETO-ADIPATE-DEHYDROG-RXN:NIL, no gene assigned.
- H2O + Allysine + NAD → 2 H+ + NADH + L-2-aminoadipate in the cytoplasm. ALLYSINE-DEHYDROG-RXN:NIL (EC 1.2.1.31), no gene assigned.
- 2-KETOGLUTARATE + L-2-aminoadipate → L-Glutamate + 2K-ADIPATE in the cytoplasm. 2-AMINOADIPATE-AMINOTRANSFERASE-RXN:2-aminoadipate aminotransferase (EC 2.6.1.39), no gene assigned.